One subsystem of Lactobacillus plantarum subsp. plantarum ST-III (Tjmoutinho/Lactobacillus), a genome-scale metabolic model of Lactiplantibacillus plantarum subsp. plantarum: 9 reactions and 13 genes.
The model file names no subsystems; reactions are grouped by the subsystem or pathway that their identifiers have in BiGG, VMH, KEGG or MetaCyc, so a group may be only a fragment of its pathway.

- ATP + Mevalonic acid <-> ADP + H+ + 5-phosphomevalonate in the cytosol. ATP:(R)-mevalonate 5-phosphotransferase (EC 2.7.1.36), encoded by 889932_._4_._peg_._1419 or (889932_._4_._peg_._155 or 889932_._4_._peg_._2711 or 889932_._4_._peg_._3036).
- ATP + H+ + 5-phosphomevalonate <-> ADP + 5-diphosphomevalonate in the cytosol. ATP:(R)-5-phosphomevalonate phosphotransferase (EC 2.7.4.2), encoded by 889932_._4_._peg_._1417.
- ATP + 5-diphosphomevalonate -> ADP + Phosphate + CO2 + Isopentenyldiphosphate in the cytosol. ATP:(R)-5-diphosphomevalonate carboxy-lyase (adding ATP; isopentenyl-diphosphate-forming) (EC 4.1.1.33), encoded by 889932_._4_._peg_._1418.
- Isopentenyldiphosphate + Farnesyldiphosphate -> PPi + H+ + Geranylgeranyl diphosphate in the cytosol. trans,trans-Farnesyl-diphosphate:isopentenyl-diphosphate farnesyltranstransferase (EC 2.5.1.29), encoded by (889932_._4_._peg_._865 or 889932_._4_._peg_._923) or 889932_._4_._peg_._866.
- Isopentenyldiphosphate <-> DMAPP in the cytosol. Isopentenyl-diphosphate delta3-delta2-isomerase (EC 5.3.3.2), encoded by 889932_._4_._peg_._1416.
- Isopentenyldiphosphate + DMAPP -> PPi + H+ + Geranyldiphosphate in the cytosol. Dimethylallyl-diphosphate:isopentenyl-diphosphate (EC 2.5.1.1), encoded by 889932_._4_._peg_._1300.
- Isopentenyldiphosphate + Geranyldiphosphate -> PPi + H+ + Farnesyldiphosphate in the cytosol. Geranyl-diphosphate:isopentenyl-diphosphate geranyltrans-transferase (EC 2.5.1.10), encoded by 889932_._4_._peg_._1300 or 889932_._4_._peg_._1300.
- 8 Isopentenyldiphosphate + Farnesyldiphosphate <-> 8 PPi + 8 H+ + Bactoprenyl diphosphate in the cytosol. Undecaprenyl diphosphate synthase (EC 2.5.1.31), encoded by 889932_._4_._peg_._1672.
- 2 NAD + CoA + Mevalonic acid <-> 2 NADH + 2 H+ + HMG-CoA in the cytosol. (R)-Mevalonate:NAD+ oxidoreductase (CoA-acetylating) (EC 1.1.1.88), encoded by 889932_._4_._peg_._373.

Subsystem: Terpenoid backbone biosynthesis